One subsystem of Lactobacillus plantarum strain Nizo2889 (Tjmoutinho/Lactobacillus), a genome-scale metabolic model of Lactiplantibacillus plantarum: 3 reactions and 5 genes.
The model file names no subsystems; reactions are grouped by the subsystem or pathway that their identifiers have in BiGG, VMH, KEGG or MetaCyc, so a group may be only a fragment of its pathway.

1. ATP:acetate phosphotransferase, EC 2.7.2.1, 2.7.2.15
   ATP + Acetate ⇌ ADP + Acetylphosphate  (cytosol)
   Genes: 1590_._221_._peg_._1526 or 1590_._221_._peg_._257 or 1590_._221_._peg_._337

2. acetyl-CoA:phosphate acetyltransferase, EC 2.3.1.8
   Phosphate + Acetyl-CoA ⇌ CoA + Acetylphosphate  (cytosol)
   Genes: 1590_._221_._peg_._1787

3. L-arginine:taurine amidinotransferase, EC 2.1.4.1
   L-Arginine + Taurine ⇌ Ornithine + Taurocyamine  (cytosol)
   Genes: 1590_._221_._peg_._858

Genes: 1590_._221_._peg_._1526, 1590_._221_._peg_._257, 1590_._221_._peg_._337, 1590_._221_._peg_._858, 1590_._221_._peg_._1787

Subsystem: Taurine and hypotaurine metabolism